SRR9220275.asm1 (Gibbons-Lab/2021_microbiome_course_data): Tyrosine, Tryptophan, and Phenylalanine Metabolism
Organism: an organism or community that the file does not name
22 reactions and 17 genes.
The model file names no subsystems; reactions are grouped by the subsystem or pathway that their identifiers have in BiGG, VMH, KEGG or MetaCyc, so a group may be only a fragment of its pathway.

- H2O + 2 Phenylacetamide => Ammonium + Phenylacetic acid in the cytosol. Amidase (EC 3.5.1.11, 3.5.1.4), encoded by k141_45_83.
- D-Erythrose 4-phosphate + H2O + Phosphoenolpyruvate => 2-Dehydro-3-deoxy-D-arabino-heptonate 7-phosphate + Phosphate in the cytosol. 3-deoxy-D-arabino-heptulosonate 7-phosphate synthetase (EC 2.5.1.54), encoded by k141_43_52.
- 2-Dehydro-3-deoxy-D-arabino-heptonate 7-phosphate => 3-Dehydroquinate + Phosphate in the cytosol. 3-dehydroquinate synthase (EC 4.2.3.4), encoded by k141_43_51.
- 3-Dehydroquinate => 3-Dehydroshikimate + H2O in the cytosol. 3-dehydroquinate dehydratase, irreversible (EC 4.2.1.10), encoded by k141_26_158 or k141_43_51 or k141_51_48 or k141_83_34.
- 3-Dehydroshikimate + H+ + Nicotinamide adenine dinucleotide phosphate - reduced <=> Nicotinamide adenine dinucleotide phosphate + Shikimate in the cytosol. Shikimate dehydrogenase (EC 1.1.1.25, 1.1.1.282), encoded by k141_43_51 or k141_8_57.
- ATP + Shikimate => ADP + H+ + Shikimate 5-phosphate in the cytosol. Shikimate kinase (EC 2.7.1.71), encoded by k141_43_47 or k141_43_51.
- Phosphoenolpyruvate + Shikimate 5-phosphate <=> 5-O-(1-Carboxyvinyl)-3-phosphoshikimate + Phosphate in the cytosol. 3-phosphoshikimate 1-carboxyvinyltransferase (EC 2.5.1.19), encoded by k141_43_48 or k141_43_51.
- 5-O-(1-Carboxyvinyl)-3-phosphoshikimate => Chorismate + Phosphate in the cytosol. Chorismate synthase (EC 4.2.3.5), encoded by k141_43_50.
- Chorismate => Prephenate in the cytosol. Chorismate mutase (EC 5.4.99.5), encoded by k141_43_46 or k141_43_52 or k141_66_85.
- Nicotinamide adenine dinucleotide + Prephenate => 3-(4-Hydroxyphenyl)pyruvate + CO2 + Nicotinamide adenine dinucleotide - reduced in the cytosol. Prephenate dehydrogenase (EC 1.3.1.12), encoded by k141_43_48 or k141_43_49.
- 2-Oxoglutarate + L-Tyrosine <=> 3-(4-Hydroxyphenyl)pyruvate + L-Glutamate in the cytosol. Tyrosine transaminase (EC 2.6.1.1, 2.6.1.5, 2.6.1.57, 2.6.1.9), encoded by k141_12_12 or k141_43_95 or k141_62_9 or k141_70_91.
- 3-(4-Hydroxyphenyl)pyruvate + L-Glutamate => 2-Oxoglutarate + L-Tyrosine in the cytosol. Tyrosine transaminase  irreversible (EC 2.6.1.1, 2.6.1.5, 2.6.1.57, 2.6.1.9), encoded by k141_62_9.
- 2-Oxoglutarate + L-Phenylalanine <=> L-Glutamate + Phenylpyruvate in the cytosol. Phenylalanine transaminase (EC 2.6.1.1, 2.6.1.5, 2.6.1.57, 2.6.1.9), encoded by k141_12_12 or k141_43_95 or k141_62_9 or k141_70_91.
- Nicotinamide adenine dinucleotide phosphate + Prephenate => 3-(4-Hydroxyphenyl)pyruvate + CO2 + Nicotinamide adenine dinucleotide phosphate - reduced in the cytosol. Prephenate dehydrogenase  NADP (EC 1.3.1.13), encoded by k141_43_49.
- H+ + Prephenate => CO2 + H2O + Phenylpyruvate in the cytosol. Prephenate dehydratase (EC 4.2.1.51, 4.2.1.91), encoded by k141_43_46 or k141_66_85.
- Chorismate + L-Glutamine => Anthranilate + L-Glutamate + H+ + Pyruvate in the cytosol. Anthranilate synthase (EC 4.1.3.27), no gene assigned.
- Anthranilate + 5-Phospho-alpha-D-ribose 1-diphosphate => Diphosphate + N-(5-Phospho-D-ribosyl)anthranilate in the cytosol. Anthranilate phosphoribosyltransferase (EC 2.4.2.18), no gene assigned.
- N-(5-Phospho-D-ribosyl)anthranilate => 1-(2-Carboxyphenylamino)-1-deoxy-D-ribulose 5-phosphate in the cytosol. Phosphoribosylanthranilate isomerase (irreversible) (EC 5.3.1.24), no gene assigned.
- 1-(2-Carboxyphenylamino)-1-deoxy-D-ribulose 5-phosphate + H+ => C'-(3-Indolyl)-glycerol 3-phosphate + CO2 + H2O in the cytosol. Indole-3-glycerol-phosphate synthase (EC 4.1.1.48), no gene assigned.
- C'-(3-Indolyl)-glycerol 3-phosphate + L-Serine => Glyceraldehyde 3-phosphate + H2O + L-Tryptophan in the cytosol. Tryptophan synthase (indoleglycerol phosphate) (EC 4.2.1.20), no gene assigned.
- Nicotinamide adenine dinucleotide + Quinate => 3-Dehydroquinate + H+ + Nicotinamide adenine dinucleotide - reduced in the cytosol. Quinate dehydrogenase (EC 1.1.1.24, 1.1.1.282), encoded by k141_8_57.
- Nicotinamide adenine dinucleotide phosphate + Quinate => 3-Dehydroquinate + H+ + Nicotinamide adenine dinucleotide phosphate - reduced in the cytosol. Quinate dehydrogenase (NADP), encoded by k141_8_57.

Genes: k141_45_83, k141_43_46, k141_43_52, k141_66_85, k141_43_50, k141_43_51, k141_26_158, k141_51_48, k141_83_34, k141_12_12, k141_43_95, k141_62_9, k141_70_91, k141_43_48, k141_43_49, k141_8_57, k141_43_47